Lactobacillus plantarum subsp. plantarum strain CGMCC 1.557 (Tjmoutinho/Lactobacillus): Riboflavin metabolism
Organism: Lactiplantibacillus plantarum subsp. plantarum
8 reactions and 6 genes.
The model file names no subsystems; reactions are grouped by the subsystem or pathway that their identifiers have in BiGG, VMH, KEGG or MetaCyc, so a group may be only a fragment of its pathway.

reaction | equation | compartment | EC | gene rule | PMID
D-ribulose 5-phosphate formate-lyase (L-3,4-dihydroxybutan-2-one 4-phosphate-forming) | D-Ribulose5-phosphate -> Formate + H+ + 3-4-dihydroxy-2-butanone4-phosphate | cytosol | 4.1.99.12 | 337330_._9_._peg_._714 and 337330_._9_._peg_._714 | -
5-amino-6-(D-ribitylamino)uracil butanedionetransferase | 4--1-D-Ribitylamino-5-aminouracil + 3-4-dihydroxy-2-butanone4-phosphate <-> 2 H2O + Phosphate + H+ + 6-7-Dimethyl-8--1-D-ribityllumazine | cytosol | 2.5.1.78 | 337330_._9_._peg_._715 | -
6,7-Dimethyl-8-(1-D-ribityl)lumazine:6,7-dimethyl-8-(1-D-ribityl)lumazine 2,3-butanediyltransferase | H+ + 2 6-7-Dimethyl-8--1-D-ribityllumazine -> Riboflavin + 4--1-D-Ribitylamino-5-aminouracil | cytosol | 2.5.1.9 | 337330_._9_._peg_._713 | -
ATP:riboflavin 5'-phosphotransferase | ATP + Riboflavin <-> ADP + FMN + H+ | cytosol | 2.7.1.26 | (337330_._9_._peg_._1218 or 337330_._9_._peg_._229) and (337330_._9_._peg_._1218 or 337330_._9_._peg_._229) | -
ATP:FMN adenylyltransferase | ATP + FMN -> PPi + FAD | cytosol | 2.7.7.2 | (337330_._9_._peg_._1218 or 337330_._9_._peg_._229) and (337330_._9_._peg_._1218 or 337330_._9_._peg_._229) | -
GTP 7,8-8,9-dihydrolase (diphosphate-forming) | 3 H2O + GTP -> PPi + Formate + 3 H+ + 2,5-Diamino-6-(5'-phosphoribosylamino)-4-pyrimidineone | cytosol | 3.5.4.25 | 337330_._9_._peg_._714 | -
2,5-Diamino-6-hydroxy-4-(5-phosphoribosylamino)-pyrimidine 2-aminohydrolase | H2O + H+ + 2,5-Diamino-6-(5'-phosphoribosylamino)-4-pyrimidineone -> NH3 + 5-Amino-6--5-phosphoribosylaminouracil | cytosol | 3.5.4.26 | 337330_._9_._peg_._712 and 337330_._9_._peg_._712 | -
5-amino-6-(5-phosphoribitylamino)uracil:NADP+ 1'-oxidoreductase | NADP + 5-Amino-6--5-phosphoribitylaminouracil <-> NADPH + H+ + 5-Amino-6--5-phosphoribosylaminouracil | cytosol | 1.1.1.193 | 337330_._9_._peg_._712 or 337330_._9_._peg_._712 | -